One subsystem of ModelinRefCondition_ncam (SystemsBioinformatics/cbmpy), a genome-scale metabolic model of an organism or community that the file does not name: 19 reactions.
The model file names no subsystems; reactions are grouped by the subsystem or pathway that their identifiers have in BiGG, VMH, KEGG or MetaCyc, so a group may be only a fragment of its pathway.

1. UDPglucose--hexose-1-phosphate uridylyltransferase, EC 2.7.7.12
   alpha-D-Galactose 1-phosphate + UDPglucose ⇌ UDPgalactose + D-Glucose 1-phosphate  (cytosol)

2. phosphoglucomutase, EC 5.4.2.2, 5.4.2.5, 5.4.2.8
   D-Glucose 1-phosphate ⇌ D-Glucose 6-phosphate  (cytosol)

3. UDPglucose 4-epimerase, EC 5.1.3.2
   UDPglucose ⇌ UDPgalactose  (cytosol)

4. lacaldehyde reductase (S-propane-1,2-diol forming), EC 1.1.1.77
   H+ + NADH + L-Lactaldehyde ⇌ NAD+ + (S)-Propane-1,2-diol  (cytosol)

5. D-fructokinase // D-fructose(D-mannose)kinase // fructokinase // fructokinase (phosphorylating), EC 2.7.1.1, 2.7.1.4
   ATP + D-Fructose → ADP + H+ + D-Fructose 6-phosphate  (cytosol)

6. mannose-6-phosphate isomerase, EC 5.3.1.8
   D-Mannose 6-phosphate ⇌ D-Fructose 6-phosphate  (cytosol)

7. phosphopentomutase, EC 5.4.2, 5.4.2.2, 5.4.2.7
   alpha-D-Ribose 1-phosphate ⇌ alpha-D-Ribose 5-phosphate  (cytosol)

8. Phosphoglycolate phosphatase, EC 3.1.3.18
   H2O + 2-Phosphoglycolate → Phosphate + Glycolate  (cytosol)

9. phosphomannomutase, EC 5.4.2.8
   D-Mannose 1-phosphate ⇌ D-Mannose 6-phosphate  (cytosol)

10. Deoxyribokinase, EC 2.7.1.15
   ATP + Deoxyribose → ADP + H+ + 2-Deoxy-D-ribose 5-phosphate  (cytosol)

11. deoxyribose-phosphate aldolase, EC 4.1.2.4
   2-Deoxy-D-ribose 5-phosphate → Acetaldehyde + Glyceraldehyde 3-phosphate  (cytosol)

12. alcohol dehydrogenase (glycerol), EC 1.1.1.21, 1.1.1.72
   H+ + NADH + D-Glyceraldehyde ⇌ NAD+ + Glycerol  (cytosol)

13. Glycerol dehydrogenase, EC 1.1.1.6
   NAD+ + Glycerol → H+ + NADH + Dihydroxyacetone  (cytosol)

14. glycerol kinase, EC 2.7.1.30
   ATP + Glycerol → ADP + H+ + Glycerol 3-phosphate  (cytosol)

15. glycerol-3-phosphate dehydrogenase (NAD), EC 1.1.1.94
   NAD+ + Glycerol 3-phosphate ⇌ H+ + NADH + Dihydroxyacetone phosphate  (cytosol)

16. Phosphofructokinase (2), EC 2.7.1.11, 2.7.1.144, 2.7.1.56
   ATP + D-Tagatose 6-phosphate → ADP + H+ + D-Tagatose 1,6-biphosphate  (cytosol)

17. Cytidine hydrolase, EC 3.2.2.3, 3.2.2.8
   H2O + Cytidine → Cytosine + D-Ribose  (cytosol)

18. ribokinase, EC 2.7.1.15
   ATP + D-Ribose → ADP + H+ + alpha-D-Ribose 5-phosphate  (cytosol)

19. tartronate semialdehyde reductase, EC 1.1.1, 1.1.1.60
   H+ + NADH + 2-Hydroxy-3-oxopropanoate ⇌ NAD+ + (R)-Glycerate  (cytosol)

Subsystem: Alternate Carbon Metabolism